Pathway: 2-Oxocarboxylic acid metabolism - Flavobacterium davisii
KEGG pathway fdv01210
Organism: Flavobacterium davisii (Prokaryotes > Bacteria > Bacteroidota > Flavobacterium)
Derived from the reference map by orthology, which does not show that the pathway is active here.
Only part of this genome's gene assignments is listed here.
Class: Pathway map

2-Oxocarboxylic acids, also called 2-oxo acids and alpha-keto acids, are the most elementary set of metabolites that includes pyruvate (2-oxopropanoate), 2-oxobutanoate, oxaloacetate (2-oxosuccinate) and 2-oxoglutarate. This diagram illustrates the architecture of chain extension and modification reaction modules for 2-oxocarboxylic acids. The chain extension module RM001 is a tricarboxylic pathway where acetyl-CoA derived carbon is used to extend the chain length by one. The chain modification modules RM002 (including RM032) and RM033, together with a reductive amination step (RC00006 or RC00036), generate basic and branched-chain amino acids, respectively. The modification module RM030 is used in the biosynthesis of glucosinolates, a class of plant secondary metabolites, for conversion to oxime followed by addition of thio-glucose moiety. Furthermore, the chain extension from 2-oxoadipate to 2-oxosuberate is followed by coenzyme B biosynthesis in methonogenic archaea.

Valine/isoleucine biosynthesis, pyruvate => valine / 2-oxobutanoate => isoleucine (module M00019, partly present):
(1) Pyruvate => (S)-2-Acetolactate. (S)-2-Acetolactate + CO2 <=> 2 Pyruvate (R00226, EC 2.2.1.6). Catalysed by acetolactate synthase I/III small subunit: ilvN (JJC05_10695).
(2) (S)-2-Acetolactate <=> 3-Hydroxy-3-methyl-2-oxobutanoic acid (R05071, EC 1.1.1.86). Catalysed by ketol-acid reductoisomerase: ilvC (JJC05_10690).
(3) 3-Hydroxy-3-methyl-2-oxobutanoic acid => (R)-2,3-Dihydroxy-3-methylbutanoate. (R)-2,3-Dihydroxy-3-methylbutanoate + NADP+ <=> 3-Hydroxy-3-methyl-2-oxobutanoic acid + NADPH + H+ (R04440, EC 1.1.1.86). Catalysed by ketol-acid reductoisomerase: ilvC.
  Alternative to steps 2-3: (S)-2-Acetolactate => (R)-2,3-Dihydroxy-3-methylbutanoate. (R)-2,3-Dihydroxy-3-methylbutanoate + NADP+ <=> (S)-2-Acetolactate + NADPH + H+ (R04439, EC 1.1.1.86). Catalysed by ketol-acid reductoisomerase: ilvC.
(4) (R)-2,3-Dihydroxy-3-methylbutanoate => 3-Methyl-2-oxobutanoic acid. Reaction R04441.
(5) 3-Methyl-2-oxobutanoic acid <=> L-Valine. L-Valine + 2-Oxoglutarate <=> 3-Methyl-2-oxobutanoic acid + L-Glutamate (R01214, EC 2.6.1.42). Catalysed by branched-chain amino acid aminotransferase: JJC05_14295.
(6) New starting compound: 2-Oxobutanoate => (S)-2-Aceto-2-hydroxybutanoate. Pyruvate + 2-Oxobutanoate <=> (S)-2-Aceto-2-hydroxybutanoate + CO2 (R08648, EC 2.2.1.6). Catalysed by acetolactate synthase I/III small subunit: ilvN.
(7) (S)-2-Aceto-2-hydroxybutanoate <=> (R)-3-Hydroxy-3-methyl-2-oxopentanoate (R05069, EC 1.1.1.86). Catalysed by ketol-acid reductoisomerase: ilvC.
(8) (R)-3-Hydroxy-3-methyl-2-oxopentanoate => (R)-2,3-Dihydroxy-3-methylpentanoate. (R)-2,3-Dihydroxy-3-methylpentanoate + NADP+ <=> (R)-3-Hydroxy-3-methyl-2-oxopentanoate + NADPH + H+ (R05068, EC 1.1.1.86). Catalysed by ketol-acid reductoisomerase: ilvC.
(9) (R)-2,3-Dihydroxy-3-methylpentanoate => (S)-3-Methyl-2-oxopentanoic acid. Reaction R05070.
(10) (S)-3-Methyl-2-oxopentanoic acid <=> L-Isoleucine. L-Isoleucine + 2-Oxoglutarate <=> (S)-3-Methyl-2-oxopentanoic acid + L-Glutamate (R02199, EC 2.6.1.42). Catalysed by branched-chain amino acid aminotransferase: JJC05_14295.

Citrate cycle, first carbon oxidation, oxaloacetate => 2-oxoglutarate (module M00010, partly present):
(1) Oxaloacetate + Acetyl-CoA => Citrate. Citrate + CoA <=> Acetyl-CoA + H2O + Oxaloacetate (R00351, EC 2.3.3.1). Catalysed by citrate synthase: JJC05_03975.
(2) Citrate => Isocitrate. Reaction R01325 then R01900 or R01324.
(3) Isocitrate => 2-Oxoglutarate. Isocitrate + NADP+ <=> Oxalosuccinate + NADPH + H+ (R01899, EC 1.1.1.42). Catalysed by isocitrate dehydrogenase: JJC05_13105. Then: Oxalosuccinate <=> 2-Oxoglutarate + CO2 (R00268, EC 1.1.1.42). Catalysed by isocitrate dehydrogenase: JJC05_13105. Alternatively: Isocitrate + NADP+ <=> 2-Oxoglutarate + CO2 + NADPH + H+ (R00267, EC 1.1.1.42). Catalysed by isocitrate dehydrogenase: JJC05_13105.

Further reactions:
  Pyruvate => Acetyl-CoA. Pyruvate + CoA + NAD+ <=> Acetyl-CoA + CO2 + NADH + H+ (R00209, EC 1.2.1.104). Catalysed by pyruvate dehydrogenase E1 component subunit alpha: pdhA (JJC05_11780).
  2-Oxobutanoate <=> (S)-2-Aminobutanoate. (S)-2-Aminobutanoate + 2-Oxoglutarate <=> 2-Oxobutanoate + L-Glutamate (R10991, EC 2.6.1.42). Catalysed by branched-chain amino acid aminotransferase: JJC05_14295.
  4-Methyl-2-oxopentanoate <=> L-Leucine. L-Leucine + 2-Oxoglutarate <=> 4-Methyl-2-oxopentanoate + L-Glutamate (R01090, EC 2.6.1.42). Catalysed by branched-chain amino acid aminotransferase: JJC05_14295.
  Links 2-Oxo-5-methylthiopentanoic acid and Homomethionine. 2-Oxo-5-methylthiopentanoic acid + L-Amino acid <=> Homomethionine + 2-Oxo acid (R08622, EC 2.6.1.-). Catalysed by branched-chain amino acid aminotransferase: JJC05_14295.
  Links 2-Oxo-6-methylthiohexanoic acid and Dihomomethionine. 2-Oxo-6-methylthiohexanoic acid + L-Amino acid <=> Dihomomethionine + 2-Oxo acid (R08626, EC 2.6.1.-). Catalysed by branched-chain amino acid aminotransferase: JJC05_14295.
